Glycine, serine, alanine, and threonine metabolism in Escherichia coli KTE38
Subsystem of AGORA2 Escherichia coli KTE38, a genome-scale metabolic model of Escherichia coli KTE38, version 2.01. It holds 21 reactions and 38 genes.

1. O3-Acetyl-L-serine acetate-lyase (adding 3,4-dihydroxypyridin-1-yl) (ALSAR)
   3,4-Dihydroxypyridine + O-Acetyl-L-serine <-> 3-(3,4-Dihydroxypyridin-1-yl)-L-alanine + Acetate + 2 H+  (cytosol)
   Genes: WG7_RS01575 or WP_000066002.1

2. aspartate kinase, irreversible (ASPKi)
   L-aspartate + ATP -> 4-Phospho-L-aspartate + ADP  (cytosol)
   Genes: 1169355.3.117.peg or 1169355.3.4858.peg or 1169355.3.4948.peg

3. aspartate-semialdehyde dehydrogenase (ASAD), EC 1.2.1.11
   L-Aspartate 4-semialdehyde + NADP+ + phosphate <-> 4-Phospho-L-aspartate + H+ + NADPH  (cytosol)
   Genes: 1169355.3.2995_2.peg or 1169355.3.4271_2.peg

4. choline dehydrogenase (CHOLD), EC 1.1.1.-, 1.1.1.1
   Choline + NAD+ -> betaine aldehyde + H+ + NADH  (cytosol)
   Genes: WG7_RS08430 or WP_001058802.1 or WG7_RS19405 or WP_000135343.1 or WG7_RS12490 or WG7_RS21635 or WG7_RS23205

5. homoserine dehydrogenase (NADH) (HSDx), EC 1.1.1.3
   L-homoserine + NAD+ <-> L-Aspartate 4-semialdehyde + H+ + NADH  (cytosol)
   Genes: 1169355.3.117_1.peg or 1169355.3.4858_1.peg

6. homoserine dehydrogenase (NADPH) (HSDy), EC 1.1.1.3
   L-homoserine + NADP+ <-> L-Aspartate 4-semialdehyde + H+ + NADPH  (cytosol)
   Genes: 1169355.3.117.peg or 1169355.3.4858.peg

7. homoserine kinase (HSK), EC 2.7.1.39
   ATP + L-homoserine -> ADP + H+ + O-phosphonato-L-homoserine(2-)  (cytosol)
   Genes: 1169355.3.118_6.peg

8. Threonine Synthase (THRS), EC 4.2.3.1
   H2O + O-phosphonato-L-homoserine(2-) -> phosphate + L-threonine  (cytosol)
   Genes: 1169355.3.119.peg

9. Threonine aldolase (THRAi)
   L-threonine -> Acetaldehyde + Glycine  (cytosol)
   Genes: 1169355.3.1100.peg

10. glycine-cleavage complex (GCCa), EC 1.4.4.2
   Glycine + H+ + Lipoylprotein -> S-Aminomethyldihydrolipoylprotein + CO2  (cytosol)
   Genes: WG7_RS02340

11. glycine cleavage complex (GCCb), EC 2.1.2.10
   S-Aminomethyldihydrolipoylprotein + 5,6,7,8-Tetrahydrofolate -> Dihydrolipolprotein + 5,10-Methylenetetrahydrofolate + Ammonium  (cytosol)
   Genes: (WG7_RS02335 and WG7_RS02330) or (WG7_RS04485 or WP_001028626.1)

12. glycine-cleavage complex (GCCc), EC 1.8.1.4
   Dihydrolipolprotein + NAD+ -> H+ + Lipoylprotein + NADH  (cytosol)
   Genes: WG7_RS24945 or (WG7_RS02335 and WG7_RS02340) or (WG7_RS02335 and unknown genes

13. Glycine Hydroxymethyltransferase, Reversible (GHMT2r), EC 2.1.2.1
   L-serine + 5,6,7,8-Tetrahydrofolate <-> Glycine + H2O + 5,10-Methylenetetrahydrofolate  (cytosol)
   Genes: 1169355.3.3285.peg

14. glycine C-acetyltransferase (GLYAT), EC 2.3.1.29
   Acetyl-CoA + Glycine <-> L-2-amino-3-oxobutanoic acid + CoA  (cytosol)
   Genes: 1169355.3.4506_4.peg

15. L-threonine dehydrogenase (THRD), EC 1.1.1.103
   NAD+ + L-threonine -> L-2-amino-3-oxobutanoic acid + H+ + NADH  (cytosol)
   Genes: 1169355.3.4505.peg

16. L-Threonine Deaminase (THRD_L), EC 4.3.1.19
   L-threonine -> 2-Oxobutanoate + Ammonium  (cytosol)
   Genes: 1169355.3.3968_2.peg or 1169355.3.4680_3.peg

17. O-carbamoyl-L-serine ammonia-lyase (decarboxylating; pyruvate-forming) (OCSERAL)
   H2O + H+ + O-Carbamoyl-L-serine <-> CO2 + 2 Ammonium + Pyruvate  (cytosol)
   Genes: WP_000626404.1

18. 3-Phospho-D-glycerateNAD+ 2-oxidoreductase (PGCDr), EC 1.1.1.95
   3-Phospho-D-glycerate + NAD+ <-> 3-phosphonatooxypyruvate(3-) + H+ + NADH  (cytosol)
   Genes: 1169355.3.1743.peg or 1169355.3.2555.peg or 1169355.3.3552.peg

19. Phosphoserine Transaminase (PSERT), EC 2.6.1.52
   3-phosphonatooxypyruvate(3-) + L-glutamate -> 2-Oxoglutarate + O-Phospho-L-serine  (cytosol)
   Genes: 1169355.3.2666_2.peg

20. Phosphoserine Phosphatase (L-Serine) (PSP_L), EC 3.1.3.3
   H2O + O-Phospho-L-serine -> phosphate + L-serine  (cytosol)
   Genes: 1169355.3.99_4.peg

21. d_Serine deaminase (SERD_D), EC 4.3.1.18
   D-serine -> Ammonium + Pyruvate  (cytosol)
   Genes: WG7_RS05200 or WP_001571722.1

Genes: WG7_RS01575, WP_000066002.1, 1169355.3.2995_2.peg, 1169355.3.4271_2.peg, 1169355.3.117.peg, 1169355.3.4858.peg, 1169355.3.4948.peg, WG7_RS08430, WP_001058802.1, WG7_RS19405, WP_000135343.1, WG7_RS12490, WG7_RS21635, WG7_RS23205, WG7_RS02340, WG7_RS02335, WG7_RS02330, WG7_RS04485, WP_001028626.1, WG7_RS24945, 1169355.3.3285.peg, 1169355.3.4506_4.peg, 1169355.3.117_1.peg, 1169355.3.4858_1.peg, 1169355.3.118_6.peg, WP_000626404.1, 1169355.3.1743.peg, 1169355.3.2555.peg, 1169355.3.3552.peg, 1169355.3.2666_2.peg, 1169355.3.99_4.peg, WG7_RS05200, WP_001571722.1, 1169355.3.1100.peg, 1169355.3.4505.peg, 1169355.3.3968_2.peg, 1169355.3.4680_3.peg, 1169355.3.119.peg